One subsystem of Mada85 (Talon-Jost/SynCom), a genome-scale metabolic model of an organism or community that the file does not name: 5 reactions and 7 genes.

- H+ + H2CO3 <-> H2O + CO2 in the cytosol. carbonate hydro-lyase (carbon-dioxide-forming) (EC 4.2.1.1), encoded by (gnl_DSMZ_unitig_0_quiver_consensus_2700851_2701951 or gnl_DSMZ_unitig_0_quiver_consensus_458379_459596) and gnl_DSMZ_unitig_0_quiver_consensus_464276_465205.
- NADP + L-Malate -> CO2 + Pyruvate + NADPH in the cytosol. (S)-Malate:NADP+ oxidoreductase(oxaloacetate-decarboxylating) (EC 1.1.1.40), encoded by gnl_DSMZ_unitig_0_quiver_consensus_146075_147256 or gnl_DSMZ_unitig_0_quiver_consensus_779870_780994.
- Phosphate + Pyruvate + ATP -> PPi + 2 H+ + AMP + Phosphoenolpyruvate in the cytosol. ATP:pyruvate,phosphate phosphotransferase (EC 2.7.9.1), encoded by gnl_DSMZ_unitig_0_quiver_consensus_3085400_3088024.
- H2O + CO2 + Phosphoenolpyruvate -> Phosphate + H+ + Oxaloacetate in the cytosol. phosphate:oxaloacetate carboxy-lyase (adding phosphate;phosphoenolpyruvate-forming) (EC 4.1.1.31), no gene assigned.
- H+ + Oxaloacetate -> CO2 + Pyruvate in the cytosol. oxaloacetate carboxy-lyase (pyruvate-forming) (EC 1.1.1.38), encoded by gnl_DSMZ_unitig_0_quiver_consensus_1970391_1973759 or gnl_DSMZ_unitig_0_quiver_consensus_146075_147256 or gnl_DSMZ_unitig_0_quiver_consensus_779870_780994.

Subsystem: C4 photosynthetic carbon assimilation cycle, NADP-ME type